Path2Models BMID000000141826: Folate biosynthesis
Organism: Desulfotomaculum carboxydivorans (strain DSM 14880 / VKM B-2319 / CO-1-SRB)
23 reactions and 18 genes.
The model assigns no subsystems; reactions are grouped by the KEGG pathway of their KEGG reaction, so a group may be only a fragment of its pathway. Arrows are two-way because the pipeline did not curate directions.

reaction | equation | compartment | EC | gene rule | PMID
7,8-dihydropteroate:L-glutamate ligase (ADP-forming) | H(+) + dihydrofolate(2-) + ADP + phosphate <=> ATP + L-glutamate + 7,8-dihydropteroate | intracellular | 6.3.2.12, 6.3.2.17 | Desca_0702 or MetaCyc_GHXC_747_MONOMER | -
2-amino-4-hydroxy-6-hydroxymethyl-7,8-dihydropteridine-diphosphate:4-aminobenzoate 2-amino-4-hydroxydihydropteridine-6-methenyltransferase | 2-Amino-4-hydroxy-6-hydroxymethyl-7,8-dihydropteridine diphosphate + 4-aminobenzoate <=> diphosphate(3-) + 7,8-dihydropteroate | intracellular | 2.5.1.15 | Desca_0148 or MetaCyc_GHXC_161_MONOMER | -
2-amino-4-hydroxy-6-hydroxymethyl-7,8-dihydropteridine:4-aminobenzoate 2-amino-4-hydroxydihydropteridine-6-methenyltransferase | H2O + 7,8-dihydropteroate <=> 4-aminobenzoate + 2-amino-6-(hydroxymethyl)-7,8-dihydropteridin-4-ol | intracellular | 2.5.1.15 | Desca_0148 | -
ATP:2-amino-4-hydroxy-6-hydroxymethyl-7,8-dihydropteridine 6'-pyrophosphotransferase | H(+) + 2-Amino-4-hydroxy-6-hydroxymethyl-7,8-dihydropteridine diphosphate + AMP <=> ATP + 2-amino-6-(hydroxymethyl)-7,8-dihydropteridin-4-ol | intracellular | 2.7.6.3 | Desca_0150 or MetaCyc_GHXC_163_MONOMER | -
2-amino-4-hydroxy-6-(D-erythro-1,2,3-trihydroxypropyl)-7,8-dihydropteridine glycolaldehyde-lyase | 7,8-dihydroneopterin <=> glycolaldehyde + 2-amino-6-(hydroxymethyl)-7,8-dihydropteridin-4-ol | intracellular | 4.1.2.25 | Desca_0149 or MetaCyc_GHXC_162_MONOMER | -
4-amino-4-deoxychorismate pyruvate-lyase | H(+) + pyruvate + 4-aminobenzoate <=> 4-amino-4-deoxychorismate(1-) | intracellular | 4.1.3.38 | MetaCyc_GHXC_2292_MONOMER | -
chorismate:L-glutamine aminotransferase | chorismate(2-) + L-glutamine zwitterion <=> 4-amino-4-deoxychorismate(1-) + L-glutamate | intracellular | 2.6.1.85 | MetaCyc_GHXC_16_MONOMER or MetaCyc_GHXC_2794_MONOMER | -
Tetrahydrofolyl-[Glu](n):L-glutamate gamma-ligase (ADP-forming) | Tetrahydrofolyl-[Glu](n) + ATP + L-glutamate <=> Tetrahydrofolyl-[Glu](n) + ADP + phosphate | intracellular | 6.3.2.17 | Desca_0702 | -
Tetrahydrofolate:L-glutamate gamma-ligase (ADP-forming) | ATP + (6S)-5,6,7,8-tetrahydrofolate + L-glutamate <=> a tetrahydrofolate-glutamate + ADP + phosphate | intracellular | 6.3.2.17 | Desca_0702 | -
GTP 8,9-lyase (cyclic pyranopterin monophosphate-forming) | H2O + GTP <=> diphosphate(3-) + cyclic pyranopterin monophosphate hydrate | intracellular | 4.1.99.18 | Desca_1658 or Desca_1659 | -
R09395 | cyclic pyranopterin monophosphate hydrate + 2 a sulfur acceptor <=> Molybdopterin | intracellular | - | Desca_1917 | -
R04638 | H2O + 7,8-dihydroneopterin 3'-triphosphate(4-) <=> H(+) + diphosphate(3-) + 7,8-dihydroneopterin 3'-phosphate(2-) | intracellular | 3.6.1.-, 3.6.1.n4 | - | -
R04621 | phosphate + 7,8-dihydroneopterin <=> 7,8-dihydroneopterin 3'-phosphate(2-) + H2O | intracellular | 3.6.1.- | - | -
GTP 8,9-hydrolase | H(+) + H2O + GTP <=> Formamidopyrimidine nucleoside triphosphate | intracellular | 3.5.4.16 | Desca_1349 | -
formamidopyrimidine nucleoside triphosphate amidohydrolase | H2O + Formamidopyrimidine nucleoside triphosphate <=> 2 H(+) + formate + triaminopyrimidine triphosphate | intracellular | 3.5.4.16 | Desca_1349 | -
2,5-Diaminopyrimidine nucleoside triphosphate mutase | H(+) + triaminopyrimidine triphosphate <=> 2,5-Diamino-6-(5'-triphosphoryl-3',4'-trihydroxy-2'-oxopentyl)- amino-4-oxopyrimidine | intracellular | 3.5.4.16 | Desca_1349 | -
2-Amino-4-hydroxy-6-(erythro-1,2,3-trihydroxypropyl) dihydropteridine triphosphate hydrolase | H(+) + H2O + 7,8-dihydroneopterin 3'-triphosphate(4-) <=> 2,5-Diamino-6-(5'-triphosphoryl-3',4'-trihydroxy-2'-oxopentyl)- amino-4-oxopyrimidine | intracellular | 3.5.4.16 | Desca_1349 | -
7-carboxy-7-carbaguanine:ammonia ligase (ADP-forming) | H(+) + H2O + 7-cyano-7-deazaguanine + ADP + phosphate <=> NH4(+) + ATP + 7-carboxy-7-deazaguanine | intracellular | 6.3.4.20 | Desca_1346 | -
5,6,7,8-tetrahydrofolate:NADP+ oxidoreductase | H(+) + dihydrofolate(2-) + NADPH <=> NADP(+) + (6S)-5,6,7,8-tetrahydrofolate | intracellular | 1.5.1.3 | - | -
7-aminomethyl-7-carbaguanine:NADP+ oxidoreductase | 3 H(+) + 7-cyano-7-deazaguanine + 2 NADPH <=> 7-ammoniomethyl-7-deazaguanine + 2 NADP(+) | intracellular | 1.7.1.13 | - | -
2-Amino-4-hydroxy-6-(erythro-1,2,3-trihydroxypropyl) dihydropteridine triphosphate phosphohydrolase (alkaline optimum) | 3 H2O + 7,8-dihydroneopterin 3'-triphosphate(4-) <=> 2 H(+) + 3 phosphate + 7,8-dihydroneopterin | intracellular | 3.1.3.1 | Desca_0311 | -
2-amino-4-hydroxy-6-(erythro-1,2,3-trihydroxypropyl) dihydropteridine triphosphate lyase | H(+) + triphosphate(4-) + 6-pyruvoyl-5,6,7,8-tetrahydropterin <=> H(+) + 7,8-dihydroneopterin 3'-triphosphate(4-) | intracellular | 4.2.3.12 | Desca_1345 | -
7,8-dihydroneopterin 3'-triphosphate acetaldehyde-lyase (6-carboxy-5,6,7,8-tetrahydropterin and triphosphate-forming) | H(+) + H2O + 7,8-dihydroneopterin 3'-triphosphate(4-) <=> 2 H(+) + 6-carboxy-5,6,7,8-tetrahydropterin + triphosphate(4-) + acetaldehyde | intracellular | 4.1.2.50 | Desca_1345 | -